Peroxisome - Actinoalloteichus sp. AHMU CJ021
KEGG pathway acta04146
Organism: Actinoalloteichus sp. AHMU CJ021 (Prokaryotes > Bacteria > Actinomycetota > Actinoalloteichus)
The steps and any description are KEGG's general ones. This genome's genes are matched to them by orthology.
Only part of this genome's gene assignments is listed here.
Class: Cellular Processes > Transport and catabolism

[Genes]
* C1701_23475: hypothetical protein [K00232; EC 1.3.3.6]
* C1701_14495: hydroxymethylglutaryl-CoA lyase [K01640; EC 4.1.3.4]
* C1701_01385: long-chain fatty acid--CoA ligase [K01897; EC 6.2.1.3]
* C1701_02125: long-chain fatty acid--CoA ligase [K01897; EC 6.2.1.3]
* C1701_05490: long-chain fatty acid--CoA ligase [K01897; EC 6.2.1.3]
* C1701_08565: long-chain fatty acid--CoA ligase [K01897; EC 6.2.1.3]
* C1701_22920: hypothetical protein [K01897; EC 6.2.1.3]
* C1701_07215: NAD(+) diphosphatase [K03426; EC 3.6.1.22]
* C1701_09850: catalase [K03781; EC 1.11.1.6]
* katE (C1701_20785): catalase HPII [K03781; EC 1.11.1.6]
* C1701_21950: superoxide dismutase [K04564; EC 1.15.1.1]
* C1701_02260: superoxide dismutase [K04565; EC 1.15.1.1]
